# Sulfur relay system - Klebsiella pneumoniae PMK1
KEGG pathway kpx04122
Organism: Klebsiella pneumoniae PMK1 (Prokaryotes > Bacteria > Enterobacteria > Klebsiella)
Derived from the reference map by orthology, which does not show that the pathway is active here.
Class: Genetic Information Processing > Folding, sorting and degradation

Ubiquitin and ubiquitin-like proteins (Ubls) are signalling messengers that control many cellular functions, such as cell proliferation, apoptosis, and DNA repair. It is suggested that Ub-protein modification evolved from prokaryotic sulfurtransfer systems. Molybdenum cofactor (Moco) and thiamin are sulfur-containing cofactors whose biosynthesis includes a key sulfur transfer step that uses unique sulfur carrier proteins, MoaD and ThiS. Ubiquitin, MoaD, and ThiS are all structurally related proteins whose C-termini are activated through adenylation by homologous E1-like enzymes. s2T biosynthesis may share similar chemistry with Moco and thiamin synthesis. In Saccharomyces cerevisiae, Urm1 and Uba4 function as part of a ubl protein conjugation system, though they have sequence homology to bacterial sulfur-transfer enzymes and the ability to function in sulfur transfer.

[Interactions and regulation (reference wiring, genes placed by orthology)]
  iscS activates sseA.
  iscS activates tusA_1.
  tusB activates tusC.

[Genes]
  iscS (PMK1_00359): Cysteine desulfurase [K04487; EC 2.8.1.7]
  sseA (PMK1_00349): 3-mercaptopyruvate sulfurtransferase [K01011; EC 2.8.1.1, 2.8.1.2]
  tusA_1 (PMK1_01338): Sulfurtransferase TusA [K04085; EC 2.8.1.-]
  tusB (PMK1_01232): tRNA 2-thiouridine synthesizing protein [K07237]
  tusC (PMK1_01233): tRNA 2-thiouridine synthesizing protein [K07236]

[Compounds on the reference map, across all species]
S-Adenosyl-L-methionine; L-Alanine; GTP; L-Cysteine; Thiamine; tRNA uridine; O-Acetyl-L-serine; Molybdopterin; tRNA containing 2-thiouridine; Molybdoenzyme molybdenum cofactor; Precursor Z

[Related pathways]
  Cysteine and methionine metabolism; Thiamine metabolism; Folate biosynthesis
